AGORA2 Clostridium hathewayi WAL 18680: Nucleotide salvage pathway
Organism: Clostridium hathewayi WAL 18680
4 reactions and 5 genes.

1. Adenine Phosphoribosyltransferase, EC 2.4.2.7, 2.4.2.8
   Adenine + 5-Phospho-alpha-D-ribose 1-diphosphate → AMP + Diphosphate  (cytosol)
   Genes: WP_006782912.1 or HMPREF9473_RS24440

2. Guanine Phosphoribosyltransferase, EC 2.4.2.22, 2.4.2.7, 2.4.2.8
   Guanine + 5-Phospho-alpha-D-ribose 1-diphosphate → GMP + Diphosphate  (cytosol)
   Genes: HMPREF9473_RS01735

3. Hypoxanthine Phosphoribosyltransferase (Hypoxanthine), EC 2.4.2.8
   Hypoxanthine + 5-Phospho-alpha-D-ribose 1-diphosphate → IMP + Diphosphate  (cytosol)
   Genes: HMPREF9473_RS01735

4. uracil phosphoribosyltransferase, EC 2.4.2.9
   5-Phospho-alpha-D-ribose 1-diphosphate + uracil → Diphosphate + UMP  (cytosol)
   Genes: unknown gene and (HMPREF9473_RS11890 or WP_006780356.1)